One subsystem of gapfilled_cpd10515_c0 (C-CoMP-STC/GEM-mit1002), a genome-scale metabolic model of an organism or community that the file does not name: 3 reactions and 7 genes.
The model file names no subsystems; reactions are grouped by the subsystem or pathway that their identifiers have in BiGG, VMH, KEGG or MetaCyc, so a group may be only a fragment of its pathway.

1. thiosulfate:cyanide sulfurtranserase, EC 2.8.1.1
   HCN + H2S2O3 <=> H+ + Sulfite + Thiocyanate  (cytosol)
   Genes: 61

2. hydrogen-sulfide:NADP+ oxidoreductase, EC 1.8.1.2, 1.8.2.2
   3 H2O + 3 NADP + H2S <=> 3 NADPH + 3 H+ + Sulfite  (cytosol)
   Genes: 3267 and 3266

3. adenosine 3',5'-bisphosphate,sulfite:oxidized-thioredoxin oxidoreductase (3'-phosphoadenosine-5'-phosphosulfate -forming), EC 1.8.4.8
   3-phosphoadenylylsulfate + trdrd => Adenosine 3-5-bisphosphate + H+ + Sulfite + trdox  (cytosol)
   Genes: 3265 or 2127 or 500 or 1266

Genes: 61, 3265, 2127, 500, 1266, 3267, 3266

Subsystem: Sulfur metabolism